One subsystem of tarmod3 (hongzhonglu/AlphaGEM), a genome-scale metabolic model of Saccharomyces cerevisiae S288C: 41 reactions and 4 genes.

- diglyceride (1-16:0, 2-16:1) [erm] <-> diglyceride (1-16:0, 2-16:1) [gm]. diglyceride (1-16:0, 2-16:1) transport, ER membrane-Golgi membrane, no gene assigned.
- diglyceride (1-16:1, 2-16:1) [erm] <-> diglyceride (1-16:1, 2-16:1) [gm]. diglyceride (1-16:1, 2-16:1) transport, ER membrane-Golgi membrane, no gene assigned.
- diglyceride (1-18:0, 2-16:1) [erm] <-> diglyceride (1-18:0, 2-16:1) [gm]. diglyceride (1-18:0, 2-16:1) transport, ER membrane-Golgi membrane, no gene assigned.
- diglyceride (1-18:1, 2-16:1) [erm] <-> diglyceride (1-18:1, 2-16:1) [gm]. diglyceride (1-18:1, 2-16:1) transport, ER membrane-Golgi membrane, no gene assigned.
- diglyceride (1-16:0, 2-18:1) [erm] <-> diglyceride (1-16:0, 2-18:1) [gm]. diglyceride (1-16:0, 2-18:1) transport, ER membrane-Golgi membrane, no gene assigned.
- diglyceride (1-16:1, 2-18:1) [erm] <-> diglyceride (1-16:1, 2-18:1) [gm]. diglyceride (1-16:1, 2-18:1) transport, ER membrane-Golgi membrane, no gene assigned.
- diglyceride (1-18:0, 2-18:1) [erm] <-> diglyceride (1-18:0, 2-18:1) [gm]. diglyceride (1-18:0, 2-18:1) transport, ER membrane-Golgi membrane, no gene assigned.
- diglyceride (1-18:1, 2-18:1) [erm] <-> diglyceride (1-18:1, 2-18:1) [gm]. diglyceride (1-18:1, 2-18:1) transport, ER membrane-Golgi membrane, no gene assigned.
- phosphatidate (1-16:0, 2-16:1) [erm] <-> phosphatidate (1-16:0, 2-16:1) [gm]. phosphatidate (1-16:0, 2-16:1) transport, ER membrane-Golgi membrane, no gene assigned.
- phosphatidate (1-16:1, 2-16:1) [erm] <-> phosphatidate (1-16:1, 2-16:1) [gm]. phosphatidate (1-16:1, 2-16:1) transport, ER membrane-Golgi membrane, no gene assigned.
- phosphatidate (1-18:0, 2-16:1) [erm] <-> phosphatidate (1-18:0, 2-16:1) [gm]. phosphatidate (1-18:0, 2-16:1) transport, ER membrane-Golgi membrane, no gene assigned.
- phosphatidate (1-18:1, 2-16:1) [erm] <-> phosphatidate (1-18:1, 2-16:1) [gm]. phosphatidate (1-18:1, 2-16:1) transport, ER membrane-Golgi membrane, no gene assigned.
- phosphatidate (1-16:0, 2-18:1) [erm] <-> phosphatidate (1-16:0, 2-18:1) [gm]. phosphatidate (1-16:0, 2-18:1) transport, ER membrane-Golgi membrane, no gene assigned.
- phosphatidate (1-16:1, 2-18:1) [erm] <-> phosphatidate (1-16:1, 2-18:1) [gm]. phosphatidate (1-16:1, 2-18:1) transport, ER membrane-Golgi membrane, no gene assigned.
- phosphatidate (1-18:0, 2-18:1) [erm] <-> phosphatidate (1-18:0, 2-18:1) [gm]. phosphatidate (1-18:0, 2-18:1) transport, ER membrane-Golgi membrane, no gene assigned.
- phosphatidate (1-18:1, 2-18:1) [erm] <-> phosphatidate (1-18:1, 2-18:1) [gm]. phosphatidate (1-18:1, 2-18:1) transport, ER membrane-Golgi membrane, no gene assigned.
- 1-phosphatidyl-1D-myo-inositol (1-16:0, 2-16:1) [erm] <-> 1-phosphatidyl-1D-myo-inositol (1-16:0, 2-16:1) [gm]. 1-phosphatidyl-1D-myo-inositol (1-16:0, 2-16:1) transport, ER membrane-Golgi membrane, no gene assigned.
- 1-phosphatidyl-1D-myo-inositol (1-16:1, 2-16:1) [erm] <-> 1-phosphatidyl-1D-myo-inositol (1-16:1, 2-16:1) [gm]. 1-phosphatidyl-1D-myo-inositol (1-16:1, 2-16:1) transport, ER membrane-Golgi membrane, no gene assigned.
- 1-phosphatidyl-1D-myo-inositol (1-18:0, 2-16:1) [erm] <-> 1-phosphatidyl-1D-myo-inositol (1-18:0, 2-16:1) [gm]. 1-phosphatidyl-1D-myo-inositol (1-18:0, 2-16:1) transport, ER membrane-Golgi membrane, no gene assigned.
- 1-phosphatidyl-1D-myo-inositol (1-18:1, 2-16:1) [erm] <-> 1-phosphatidyl-1D-myo-inositol (1-18:1, 2-16:1) [gm]. 1-phosphatidyl-1D-myo-inositol (1-18:1, 2-16:1) transport, ER membrane-Golgi membrane, no gene assigned.
- 1-phosphatidyl-1D-myo-inositol (1-16:0, 2-18:1) [erm] <-> 1-phosphatidyl-1D-myo-inositol (1-16:0, 2-18:1) [gm]. 1-phosphatidyl-1D-myo-inositol (1-16:0, 2-18:1) transport, ER membrane-Golgi membrane, no gene assigned.
- 1-phosphatidyl-1D-myo-inositol (1-16:1, 2-18:1) [erm] <-> 1-phosphatidyl-1D-myo-inositol (1-16:1, 2-18:1) [gm]. 1-phosphatidyl-1D-myo-inositol (1-16:1, 2-18:1) transport, ER membrane-Golgi membrane, no gene assigned.
- 1-phosphatidyl-1D-myo-inositol (1-18:0, 2-18:1) [erm] <-> 1-phosphatidyl-1D-myo-inositol (1-18:0, 2-18:1) [gm]. 1-phosphatidyl-1D-myo-inositol (1-18:0, 2-18:1) transport, ER membrane-Golgi membrane, no gene assigned.
- 1-phosphatidyl-1D-myo-inositol (1-18:1, 2-18:1) [erm] <-> 1-phosphatidyl-1D-myo-inositol (1-18:1, 2-18:1) [gm]. 1-phosphatidyl-1D-myo-inositol (1-18:1, 2-18:1) transport, ER membrane-Golgi membrane, no gene assigned.
- phosphatidyl-L-serine (1-16:0, 2-16:1) [erm] <-> phosphatidyl-L-serine (1-16:0, 2-16:1) [gm]. phosphatidyl-L-serine (1-16:0, 2-16:1) transport, ER membrane-Golgi membrane, encoded by Q9UT43 or P28876 or Q10309.
- phosphatidyl-L-serine (1-16:1, 2-16:1) [erm] <-> phosphatidyl-L-serine (1-16:1, 2-16:1) [gm]. phosphatidyl-L-serine (1-16:1, 2-16:1) transport, ER membrane-Golgi membrane, encoded by Q9UT43 or P28876 or Q10309.
- phosphatidyl-L-serine (1-18:0, 2-16:1) [erm] <-> phosphatidyl-L-serine (1-18:0, 2-16:1) [gm]. phosphatidyl-L-serine (1-18:0, 2-16:1) transport, ER membrane-Golgi membrane, encoded by Q9UT43 or P28876 or Q10309.
- phosphatidyl-L-serine (1-18:1, 2-16:1) [erm] <-> phosphatidyl-L-serine (1-18:1, 2-16:1) [gm]. phosphatidyl-L-serine (1-18:1, 2-16:1) transport, ER membrane-Golgi membrane, encoded by Q9UT43 or P28876 or Q10309.
- phosphatidyl-L-serine (1-16:0, 2-18:1) [erm] <-> phosphatidyl-L-serine (1-16:0, 2-18:1) [gm]. phosphatidyl-L-serine (1-16:0, 2-18:1) transport, ER membrane-Golgi membrane, encoded by Q9UT43 or P28876 or Q10309.
- phosphatidyl-L-serine (1-16:1, 2-18:1) [erm] <-> phosphatidyl-L-serine (1-16:1, 2-18:1) [gm]. phosphatidyl-L-serine (1-16:1, 2-18:1) transport, ER membrane-Golgi membrane, encoded by Q9UT43 or P28876 or Q10309.
- phosphatidyl-L-serine (1-18:0, 2-18:1) [erm] <-> phosphatidyl-L-serine (1-18:0, 2-18:1) [gm]. phosphatidyl-L-serine (1-18:0, 2-18:1) transport, ER membrane-Golgi membrane, encoded by Q9UT43 or P28876 or Q10309.
- phosphatidyl-L-serine (1-18:1, 2-18:1) [erm] <-> phosphatidyl-L-serine (1-18:1, 2-18:1) [gm]. phosphatidyl-L-serine (1-18:1, 2-18:1) transport, ER membrane-Golgi membrane, encoded by Q9UT43 or P28876 or Q10309.
- phosphatidylethanolamine (1-16:0, 2-16:1) [gm] <-> phosphatidylethanolamine (1-16:0, 2-16:1) [erm]. phosphatidylethanolamine (1-16:0, 2-16:1) transport, Golgi membrane-ER membrane, encoded by P28876 or O94296.
- phosphatidylethanolamine (1-16:1, 2-16:1) [gm] <-> phosphatidylethanolamine (1-16:1, 2-16:1) [erm]. phosphatidylethanolamine (1-16:1, 2-16:1) transport, Golgi membrane-ER membrane, encoded by P28876 or O94296.
- phosphatidylethanolamine (1-18:0, 2-16:1) [gm] <-> phosphatidylethanolamine (1-18:0, 2-16:1) [erm]. phosphatidylethanolamine (1-18:0, 2-16:1) transport, Golgi membrane-ER membrane, encoded by P28876 or O94296.
- phosphatidylethanolamine (1-18:1, 2-16:1) [gm] <-> phosphatidylethanolamine (1-18:1, 2-16:1) [erm]. phosphatidylethanolamine (1-18:1, 2-16:1) transport, Golgi membrane-ER membrane, encoded by P28876 or O94296.
- phosphatidylethanolamine (1-16:0, 2-18:1) [gm] <-> phosphatidylethanolamine (1-16:0, 2-18:1) [erm]. phosphatidylethanolamine (1-16:0, 2-18:1) transport, Golgi membrane-ER membrane, encoded by P28876 or O94296.
- phosphatidylethanolamine (1-16:1, 2-18:1) [gm] <-> phosphatidylethanolamine (1-16:1, 2-18:1) [erm]. phosphatidylethanolamine (1-16:1, 2-18:1) transport, Golgi membrane-ER membrane, encoded by P28876 or O94296.
- phosphatidylethanolamine (1-18:0, 2-18:1) [gm] <-> phosphatidylethanolamine (1-18:0, 2-18:1) [erm]. phosphatidylethanolamine (1-18:0, 2-18:1) transport, Golgi membrane-ER membrane, encoded by P28876 or O94296.
- phosphatidylethanolamine (1-18:1, 2-18:1) [gm] <-> phosphatidylethanolamine (1-18:1, 2-18:1) [erm]. phosphatidylethanolamine (1-18:1, 2-18:1) transport, Golgi membrane-ER membrane, encoded by P28876 or O94296.
- H2O [erm] + ATP [erm] + phospholipid [erm] -> H+ [erm] + phosphate [erm] + phospholipid [gm] + ADP [erm]. Probable phospholipid-transporting ATPase DNF3 (EC 3.6.3.1) (Aminophospholipid translocase) (APT) (Phospholipid translocase) (PLT), encoded by Q9UT43. added after new annotation (PR #142)

Subsystem: Transport [erm, gm]